Glycerophospholipid metabolism in Streptococcus pneumoniae SP23 BS72
Subsystem of AGORA2 Streptococcus pneumoniae SP23 BS72, a genome-scale metabolic model of Streptococcus pneumoniae SP23 BS72, version 2.01. It holds 123 reactions and 15 genes.

reaction | equation | compartment | EC | gene rule | PMID
AIHPDCOATA: 14-methyl-hexa-decanoyl-ACP[acyl-carrier-protein] transferase | 14-methyl-hexa-decanoyl-ACP + Coenzyme A <-> acyl carrier protein + fa12coa,Anteiso-C17:0 CoA Anteisoheptadecanoyl-CoA | cytosol | 2.3.1.180 | CGSSP23BS72_RS21770 | -
2MBCOATA: 2-methylbutanoyl-CoA[acyl-carrier-protein] transferase | 2-methylbutanoyl-CoA(4-) + acyl carrier protein <-> 2-methylbutanoyl-ACP,2-methylbutyryl-ACP + Coenzyme A | cytosol | 2.3.1.180 | CGSSP23BS72_RS21770 | -
AIPDCOATA: 12-methyl-tetra-decanoyl-ACP[acyl-carrier-protein] transferase | 12-methyl-tetra-decanoyl-ACP + Coenzyme A <-> acyl carrier protein + fa4coa,Anteiso-C15:0 CoA Anteisopentadecanoyl-CoA | cytosol | 2.3.1.180 | CGSSP23BS72_RS21770 | -
IBCOATA: 2-methylpropionyl-CoA[acyl-carrier-protein] transferase | acyl carrier protein + isobutyryl-CoA(4-) <-> 2-methylpropionyl-ACP,isobutyryl-ACP + Coenzyme A | cytosol | 2.3.1.180 | CGSSP23BS72_RS21770 | -
IHDCOATA: 14-methyl-pentadecanoyl-ACP[acyl-carrier-protein] transferase | 14-methyl-pentadecanoyl-ACP + Coenzyme A <-> acyl carrier protein + fa6coa,Iso-C16:0 CoA Isohexadecanoyl-CoA | cytosol | 2.3.1.180 | CGSSP23BS72_RS21770 | -
IHPDCOATA: 15-methyl-hexa-decanoyl-ACP[acyl-carrier-protein] transferase | 15-methyl-hexa-decanoyl-ACP + Coenzyme A <-> acyl carrier protein + fa11coa, Iso-C17:0 CoA Isoheptadecanoyl-CoA | cytosol | 2.3.1.180 | CGSSP23BS72_RS21770 | -
IPDCOATA: 13-methyl-tetra-decanoyl-ACP[acyl-carrier-protein] transferase | 13-methyl-tetra-decanoyl-ACP + Coenzyme A <-> acyl carrier protein + fa3coa,Iso-C15:0 CoA Isopentadecanoyl-CoA | cytosol | 2.3.1.180 | CGSSP23BS72_RS21770 | -
ITDCOATA: 12-methyl-tridecanoyl-ACP[acyl-carrier-protein] transferase | 12-methyl-tridecanoyl-ACP + Coenzyme A <-> acyl carrier protein + fa1coa,Iso-C14:0 CoA Isotetradecanoyl-CoA | cytosol | 2.3.1.180 | CGSSP23BS72_RS21770 | -
IVCOATA: 3-methylbutanoyl-CoA[acyl-carrier-protein] transferase | acyl carrier protein + Isovaleryl-CoA <-> 3-methylbutanoyl-ACP,isovaleryl-ACP + Coenzyme A | cytosol | 2.3.1.180 | CGSSP23BS72_RS21770 | -
PMTCOATA: hexadecanoyl-ACP[acyl-carrier-protein] transferase | Coenzyme A + Palmitoyl-ACP (n-C16:0ACP) <-> acyl carrier protein + Palmitoyl-CoA (n-C16:0CoA) | cytosol | 2.3.1.180 | CGSSP23BS72_RS21770 | -
STCOATA: stearyl-ACP[acyl-carrier-protein] transferase | Coenzyme A + Octadecanoyl-ACP (n-C18:0ACP) <-> acyl carrier protein + Stearoyl-CoA (n-C18:0CoA) | cytosol | 2.3.1.180 | CGSSP23BS72_RS21770 | -
TDCOATA: tetradecanoyl-ACP[acyl-carrier-protein] transferase | Coenzyme A + Myristoyl-ACP (n-C14:0ACP) <-> acyl carrier protein + Tetradecanoyl-CoA (n-C14:0CoA) | cytosol | 2.3.1.180 | CGSSP23BS72_RS21770 | -
ACOAAGPAT140: myristoyl-1-acylglycerol-3-phosphate O-acyltransferase | 1-tetradecanoyl-sn-glycerol 3-phosphate + Tetradecanoyl-CoA (n-C14:0CoA) -> Coenzyme A + 1,2-ditetradecanoyl-sn-glycerol 3-phosphate | cytosol | 2.3.1.51 | CGSSP23BS72_RS18770 | -
DASYN140: CDP-diacylglycerol synthetase (n-C14:0) | CTP + proton + 1,2-ditetradecanoyl-sn-glycerol 3-phosphate -> CDP-1,2-ditetradecanoylglycerol + Diphosphate | cytosol | 2.7.7.41 | CGSSP23BS72_RS13675 | -
PGSA140: Phosphatidylglycerol synthase (n-C14:0) | CDP-1,2-ditetradecanoylglycerol + Glycerol 3-phosphate -> CMP + proton + Phosphatidylglycerophosphate (ditetradecanoyl, n-C14:0) | cytosol | 2.7.8.5 | CGSSP23BS72_RS16845 | -
PGPP140: phosphatidylglycerol phosphate phosphatase (n-C14:0) | Water + Phosphatidylglycerophosphate (ditetradecanoyl, n-C14:0) -> Phosphatidylglycerol (ditetradecanoyl, n-C14:0) + hydrogenphosphate | cytosol | 3.1.3.27 | CGSSP23BS72_RS20255 | -
CLPNS140: myristoyl-cardiolipin synthase | 2 Phosphatidylglycerol (ditetradecanoyl, n-C14:0) <-> cardiolipin (tetratetradecanoyl, n-C14:0) + Glycerol | cytosol | 2.7.8.- | CGSSP23BS72_RS13365 | -
CLPNS160: palmitoyl-cardiolipin synthase | 2 Phosphatidylglycerol (dihexadecanoyl, n-C16:0) <-> cardiolipin (tetrahexadecanoyl, n-C16:0) + Glycerol | cytosol | 2.7.8.- | CGSSP23BS72_RS13365 | -
CLPNS180: stearoyl-cardiolipin synthase | 2 Phosphatidylglycerol (dioctadecanoyl, n-C18:0) <-> cardiolipin (tetraoctadecanoyl, n-C18:0) + Glycerol | cytosol | 2.7.8.- | CGSSP23BS72_RS13365 | -
CLPNSAI15: anteisopentadecanoyl-cardiolipin synthase | 2 Phosphatidylglycerol (12-methyl-tetradecanoyl, anteiso-C15) <-> cardiolipin (12-methyl-tetradecanoyl, anteiso-C15) + Glycerol | cytosol | 2.7.8.- | CGSSP23BS72_RS13365 | -
CLPNSAI17: anteisoheptadecanoyl-cardiolipin synthase | 2 Phosphatidylglycerol (14-methyl-hexadecanoyl, anteiso-C17) <-> cardiolipin (14-methyl-hexadecanoyl, anteiso-C17) + Glycerol | cytosol | 2.7.8.- | CGSSP23BS72_RS13365 | -
CLPNSI14: isotetradecanoyl-cardiolipin synthase | 2 Phosphatidylglycerol (12-methyltridecanoyl, iso-C14) <-> cardiolipin (12-methyl-tridecanoyl, iso-C14) + Glycerol | cytosol | 2.7.8.- | CGSSP23BS72_RS13365 | -
CLPNSI15: isopentadecanoyl-cardiolipin synthase | 2 Phosphatidylglycerol (13-methyltetradecanoyl, iso-C15) <-> cardiolipin (13-methyl-tetradecanoyl, iso-C15) + Glycerol | cytosol | 2.7.8.- | CGSSP23BS72_RS13365 | -
CLPNSI16: isohexadecanoyl-cardiolipin synthase | 2 Phosphatidylglycerol (14-methylpentadecanoyl, iso-C16) <-> cardiolipin (14-methyl-pentadecanoyl, iso-C16) + Glycerol | cytosol | 2.7.8.- | CGSSP23BS72_RS13365 | -
CLPNSI17: isoheptadecanoyl-cardiolipin synthase | 2 Phosphatidylglycerol (15-methyl-hexadecanoyl, iso-C17) <-> cardiolipin (15-methyl-hexadecanoyl, iso-C17) + Glycerol | cytosol | 2.7.8.- | CGSSP23BS72_RS13365 | -
GLYCDx: Glycerol dehydrogenase | Glycerol + Nicotinamide adenine dinucleotide -> glycerone + proton + Nicotinamide adenine dinucleotide - reduced | cytosol | 1.1.1.6 | CGSSP23BS72_RS13635 | -
GLYK: Glycerol Kinase | ATP + Glycerol -> ADP + Glycerol 3-phosphate + proton | cytosol | 2.7.1.30 | CGSSP23BS72_RS16665 | -
G3PAT120: glycerol-3-phosphate acyltransferase (C12:0) | Dodecanoyl-ACP (n-C12:0ACP) + Glycerol 3-phosphate -> 1-acyl-sn-glycerol 3-phosphate(2-) + acyl carrier protein | cytosol | 2.3.1.15 | CGSSP23BS72_RS23645 and CGSSP23BS72_RS19735 | -
AGPAT120: 1-tetradecanoyl-sn-glycerol 3-phosphate O-acyltransferase (n-C12:0) | 1-acyl-sn-glycerol 3-phosphate(2-) + Dodecanoyl-ACP (n-C12:0ACP) -> acyl carrier protein + 1,2-didodecanoyl-sn-glycerol 3-phosphate | cytosol | 2.3.1.51 | CGSSP23BS72_RS18770 | -
DASYN120: CDP-diacylglycerol synthetase (n-C12:0) | CTP + proton + 1,2-didodecanoyl-sn-glycerol 3-phosphate -> CDP-1,2-didodecanoylglycerol + Diphosphate | cytosol | 2.7.7.41 | CGSSP23BS72_RS13675 | -
PGSA120: Phosphatidylglycerol synthase (n-C12:0) | CDP-1,2-didodecanoylglycerol + Glycerol 3-phosphate -> CMP + proton + Phosphatidylglycerophosphate (didodecanoyl, n-C12:0) | cytosol | 2.7.8.5 | CGSSP23BS72_RS16845 | -
PGPP120: phosphatidylglycerol phosphate phosphatase (n-C14:0) | Water + Phosphatidylglycerophosphate (didodecanoyl, n-C12:0) -> Phosphatidylglycerol (didodecanoyl, n-C12:0) + hydrogenphosphate | cytosol | 3.1.3.27 | CGSSP23BS72_RS20255 | -
G3PAT140: glycerol-3-phosphate acyltransferase (C14:0) | Glycerol 3-phosphate + Myristoyl-ACP (n-C14:0ACP) -> 1-tetradecanoyl-sn-glycerol 3-phosphate + acyl carrier protein | cytosol | 2.3.1.15 | CGSSP23BS72_RS19735 and CGSSP23BS72_RS23645 | -
AGPAT140: 1-tetradecanoyl-sn-glycerol 3-phosphate O-acyltransferase (n-C14:0) | 1-tetradecanoyl-sn-glycerol 3-phosphate + Myristoyl-ACP (n-C14:0ACP) -> acyl carrier protein + 1,2-ditetradecanoyl-sn-glycerol 3-phosphate | cytosol | 2.3.1.51 | CGSSP23BS72_RS18770 | -
G3PAT141: glycerol-3-phosphate acyltransferase (C14:1) | Glycerol 3-phosphate + cis-tetradec-7-enoyl-[acyl-carrier protein] (n-C14:1) -> 1-tetradec-7-enoyl-sn-glycerol 3-phosphate + acyl carrier protein | cytosol | 2.3.1.15 | CGSSP23BS72_RS19735 and CGSSP23BS72_RS23645 | -
AGPAT141: 1-tetradec-7-enoyl-sn-glycerol 3-phosphate O-acyltransferase (n-C14:1) | 1-tetradec-7-enoyl-sn-glycerol 3-phosphate + cis-tetradec-7-enoyl-[acyl-carrier protein] (n-C14:1) -> acyl carrier protein + 1,2-ditetradec-7-enoyl-sn-glycerol 3-phosphate | cytosol | 2.3.1.51 | CGSSP23BS72_RS18770 | -
DASYN141: CDP-diacylglycerol synthetase (n-C14:1) | CTP + proton + 1,2-ditetradec-7-enoyl-sn-glycerol 3-phosphate -> CDP-1,2-ditetradec-7-enoylglycerol + Diphosphate | cytosol | 2.7.7.41 | CGSSP23BS72_RS13675 | -
PGSA141: Phosphatidylglycerol synthase (n-C14:1) | CDP-1,2-ditetradec-7-enoylglycerol + Glycerol 3-phosphate -> CMP + proton + Phosphatidylglycerophosphate (ditetradec-7-enoyl, n-C14:1) | cytosol | 2.7.8.5 | CGSSP23BS72_RS16845 | -
PGPP141: phosphatidylglycerol phosphate phosphatase (n-C14:1) | Water + Phosphatidylglycerophosphate (ditetradec-7-enoyl, n-C14:1) -> Phosphatidylglycerol (ditetradec-7-enoyl, n-C14:1) + hydrogenphosphate | cytosol | 3.1.3.27 | CGSSP23BS72_RS20255 | -
G3PAT160: glycerol-3-phosphate acyltransferase (C16:0) | Glycerol 3-phosphate + Palmitoyl-ACP (n-C16:0ACP) -> 1-hexadecanoyl-sn-glycerol 3-phosphate + acyl carrier protein | cytosol | 2.3.1.15 | CGSSP23BS72_RS19735 and CGSSP23BS72_RS23645 | -
ACOAAGPAT160: palmitoyl-1-acylglycerol-3-phosphate O-acyltransferase | 1-hexadecanoyl-sn-glycerol 3-phosphate + Palmitoyl-CoA (n-C16:0CoA) -> Coenzyme A + 1,2-dihexadecanoyl-sn-glycerol 3-phosphate | cytosol | 2.3.1.51 | CGSSP23BS72_RS18770 | -
DASYN160: CDP-diacylglycerol synthetase (n-C16:0) | CTP + proton + 1,2-dihexadecanoyl-sn-glycerol 3-phosphate -> CDP-1,2-dihexadecanoylglycerol + Diphosphate | cytosol | 2.7.7.41 | CGSSP23BS72_RS13675 | -
PGSA160: Phosphatidylglycerol synthase (n-C16:0) | CDP-1,2-dihexadecanoylglycerol + Glycerol 3-phosphate -> CMP + proton + Phosphatidylglycerophosphate (dihexadecanoyl, n-C16:0) | cytosol | 2.7.8.5 | CGSSP23BS72_RS16845 | -
PGPP160: phosphatidylglycerol phosphate phosphatase (n-C16:0) | Water + Phosphatidylglycerophosphate (dihexadecanoyl, n-C16:0) -> Phosphatidylglycerol (dihexadecanoyl, n-C16:0) + hydrogenphosphate | cytosol | 3.1.3.27 | CGSSP23BS72_RS20255 | -
AGPAT160: 1-hexadecanoyl-sn-glycerol 3-phosphate O-acyltransferase (n-C16:0) | 1-hexadecanoyl-sn-glycerol 3-phosphate + Palmitoyl-ACP (n-C16:0ACP) -> acyl carrier protein + 1,2-dihexadecanoyl-sn-glycerol 3-phosphate | cytosol | 2.3.1.51 | CGSSP23BS72_RS18770 | -
G3PAT161: glycerol-3-phosphate acyltransferase (C16:1) | Glycerol 3-phosphate + cis-hexadec-9-enoyl-[acyl-carrier protein] (n-C16:1) -> 1-hexadec-9-enoyl-sn-glycerol 3-phosphate + acyl carrier protein | cytosol | 2.3.1.15 | CGSSP23BS72_RS19735 and CGSSP23BS72_RS23645 | -
AGPAT161: 1-hexadec-7-enoyl-sn-glycerol 3-phosphate O-acyltransferase (n-C16:1) | 1-hexadec-9-enoyl-sn-glycerol 3-phosphate + cis-hexadec-9-enoyl-[acyl-carrier protein] (n-C16:1) -> acyl carrier protein + 1,2-dihexadec-9-enoyl-sn-glycerol 3-phosphate | cytosol | 2.3.1.51 | CGSSP23BS72_RS18770 | -
DASYN161: CDP-diacylglycerol synthetase (n-C16:1) | CTP + proton + 1,2-dihexadec-9-enoyl-sn-glycerol 3-phosphate -> CDP-1,2-dihexadec-9-enoylglycerol + Diphosphate | cytosol | 2.7.7.41 | CGSSP23BS72_RS13675 | -
PGSA161: Phosphatidylglycerol synthase (n-C16:1) | CDP-1,2-dihexadec-9-enoylglycerol + Glycerol 3-phosphate -> CMP + proton + Phosphatidylglycerophosphate (dihexadec-9-enoyl, n-C16:1) | cytosol | 2.7.8.5 | CGSSP23BS72_RS16845 | -
PGPP161: phosphatidylglycerol phosphate phosphatase (n-C16:1) | Water + Phosphatidylglycerophosphate (dihexadec-9-enoyl, n-C16:1) -> Phosphatidylglycerol (dihexadec-9-enoyl, n-C16:1) + hydrogenphosphate | cytosol | 3.1.3.27 | CGSSP23BS72_RS20255 | -
G3PAT180: glycerol-3-phosphate acyltransferase (C18:0) | Glycerol 3-phosphate + Octadecanoyl-ACP (n-C18:0ACP) -> 1-octadecanoyl-sn-glycerol 3-phosphate + acyl carrier protein | cytosol | 2.3.1.15 | CGSSP23BS72_RS19735 and CGSSP23BS72_RS23645 | -
ACOAAGPAT180: stearoyl-1-acylglycerol-3-phosphate O-acyltransferase | 1-octadecanoyl-sn-glycerol 3-phosphate + Stearoyl-CoA (n-C18:0CoA) -> Coenzyme A + 1,2-dioctadecanoyl-sn-glycerol 3-phosphate | cytosol | 2.3.1.51 | CGSSP23BS72_RS18770 | -
DASYN180: CDP-diacylglycerol synthetase (n-C18:0) | CTP + proton + 1,2-dioctadecanoyl-sn-glycerol 3-phosphate -> CDP-1,2-dioctadecanoylglycerol + Diphosphate | cytosol | 2.7.7.41 | CGSSP23BS72_RS13675 | -
PGSA180: Phosphatidylglycerol synthase (n-C18:0) | CDP-1,2-dioctadecanoylglycerol + Glycerol 3-phosphate -> CMP + proton + Phosphatidylglycerophosphate (dioctadecanoyl, n-C18:0) | cytosol | 2.7.8.5 | CGSSP23BS72_RS16845 | -
PGPP180: phosphatidylglycerol phosphate phosphatase (n-C18:0) | Water + Phosphatidylglycerophosphate (dioctadecanoyl, n-C18:0) -> Phosphatidylglycerol (dioctadecanoyl, n-C18:0) + hydrogenphosphate | cytosol | 3.1.3.27 | CGSSP23BS72_RS20255 | -
PSSA180: Phosphatidylserine syntase (n-C18:0) | CDP-1,2-dioctadecanoylglycerol + L-serine -> CMP + proton + phosphatidylserine (dioctadecanoyl, n-C18:0) | cytosol | 2.7.8.8 | - | -
PSD180: Phosphatidylserine decarboxylase (n-C18:0) | proton + phosphatidylserine (dioctadecanoyl, n-C18:0) -> Carbon dioxide + phosphatidylethanolamine (dioctadecanoyl, n-C18:0) | cytosol | 4.1.1.65 | - | -
PAPA180: Phosphatidate phosphatase (n-C18:0) | Water + 1,2-dioctadecanoyl-sn-glycerol 3-phosphate -> 1,2-Diacyl-sn-glycerol (dioctadecanoyl, n-C18:0) + hydrogenphosphate | cytosol | 3.1.3.4 | - | -
DAGK180: diacylglycerol kinase (n-C18:0) | 1,2-Diacyl-sn-glycerol (dioctadecanoyl, n-C18:0) + ATP -> ADP + proton + 1,2-dioctadecanoyl-sn-glycerol 3-phosphate | cytosol | 2.7.1.107 | CGSSP23BS72_RS15795 | -
AGPAT180: 1-octadecanoyl-sn-glycerol 3-phosphate O-acyltransferase (n-C18:0) | 1-octadecanoyl-sn-glycerol 3-phosphate + Octadecanoyl-ACP (n-C18:0ACP) -> acyl carrier protein + 1,2-dioctadecanoyl-sn-glycerol 3-phosphate | cytosol | 2.3.1.51 | CGSSP23BS72_RS18770 | -
G3PAT181: glycerol-3-phosphate acyltransferase (C18:1) | Glycerol 3-phosphate + cis-octadec-11-enoyl-[acyl-carrier protein] (n-C18:1) -> 1-octadec-11-enoyl-sn-glycerol 3-phosphate + acyl carrier protein | cytosol | 2.3.1.15 | CGSSP23BS72_RS23645 and CGSSP23BS72_RS19735 | -
AGPAT181: 1-octadec-7-enoyl-sn-glycerol 3-phosphate O-acyltransferase (n-C18:1) | 1-octadec-11-enoyl-sn-glycerol 3-phosphate + cis-octadec-11-enoyl-[acyl-carrier protein] (n-C18:1) -> acyl carrier protein + 1,2-dioctadec-11-enoyl-sn-glycerol 3-phosphate | cytosol | 2.3.1.51 | CGSSP23BS72_RS18770 | -
DASYN181: CDP-diacylglycerol synthetase (n-C18:1) | CTP + proton + 1,2-dioctadec-11-enoyl-sn-glycerol 3-phosphate -> CDP-1,2-dioctadec-11-enoylglycerol + Diphosphate | cytosol | 2.7.7.41 | CGSSP23BS72_RS13675 | -
PGSA181: Phosphatidylglycerol synthase (n-C18:1) | CDP-1,2-dioctadec-11-enoylglycerol + Glycerol 3-phosphate -> CMP + proton + Phosphatidylglycerophosphate (dioctadec-11-enoyl, n-C18:1) | cytosol | 2.7.8.5 | CGSSP23BS72_RS16845 | -
PGPP181: phosphatidylglycerol phosphate phosphatase (n-C18:1) | Water + Phosphatidylglycerophosphate (dioctadec-11-enoyl, n-C18:1) -> Phosphatidylglycerol (dioctadec-11-enoyl, n-C18:1) + hydrogenphosphate | cytosol | 3.1.3.27 | CGSSP23BS72_RS20255 | -
G3PATAI15: anteisopentadecanoyl-glycerol-3-phosphate O-acyltransferase | fa4coa,Anteiso-C15:0 CoA Anteisopentadecanoyl-CoA + Glycerol 3-phosphate + proton -> 1-anteisopentadecanoyl-sn-glycerol 3-phosphate (12-methyl-tetradecanoyl, anteiso-C15) + Coenzyme A | cytosol | 2.3.1.15 | CGSSP23BS72_RS23645 and CGSSP23BS72_RS19735 | -
ACOAAGPATAI15: anteisopentadecanoyl-1-acylglycerol-3-phosphate O-acyltransferase | 1-anteisopentadecanoyl-sn-glycerol 3-phosphate (12-methyl-tetradecanoyl, anteiso-C15) + fa4coa,Anteiso-C15:0 CoA Anteisopentadecanoyl-CoA -> Coenzyme A + proton + 1,2-dianteisopentadecanoyl-sn-glycerol 3-phosphate (12-methyl-tetradecanoyl, anteiso-C15) | cytosol | 2.3.1.51 | CGSSP23BS72_RS18770 | -
DASYNAI15: anteisopentadecanoyl-phosphatidate cytidylyltransferase | CTP + proton + 1,2-dianteisopentadecanoyl-sn-glycerol 3-phosphate (12-methyl-tetradecanoyl, anteiso-C15) -> CDP-1,2-dianteisopentadecanoylglycerol (12-methyl-tetradecanoyl, anteiso-C15) + Diphosphate | cytosol | 2.7.7.41 | CGSSP23BS72_RS13675 | -
PGSAAI15: anteisopentadecanoyl-CDPdiacylglycerolsn-glycerol-3-phosphate 3-phosphatidyltransferase | CDP-1,2-dianteisopentadecanoylglycerol (12-methyl-tetradecanoyl, anteiso-C15) + Glycerol 3-phosphate -> CMP + proton + Phosphatidylglycerophosphate (12-methyl-tetradecanoyl, anteiso-C15) | cytosol | 2.7.8.5 | CGSSP23BS72_RS16845 | -
PGPPAI15: anteisopentadecanoyl-Phosphatidylglycerophosphate phosphohydrolase | Water + Phosphatidylglycerophosphate (12-methyl-tetradecanoyl, anteiso-C15) -> Phosphatidylglycerol (12-methyl-tetradecanoyl, anteiso-C15) + hydrogenphosphate | cytosol | 3.1.3.27 | CGSSP23BS72_RS20255 | -
G3PATAI17: anteisoheptadecanoyl-glycerol-3-phosphate O-acyltransferase | fa12coa,Anteiso-C17:0 CoA Anteisoheptadecanoyl-CoA + Glycerol 3-phosphate -> 1-anteisoheptadecanoyl-sn-glycerol 3-phosphate (14-methyl-hexadecanoyl, anteiso-C17) + Coenzyme A | cytosol | 2.3.1.15 | CGSSP23BS72_RS19735 and CGSSP23BS72_RS23645 | -
ACOAAGPATAI17: anteisoheptadecanoyl-1-acylglycerol-3-phosphate O-acyltransferase | 1-anteisoheptadecanoyl-sn-glycerol 3-phosphate (14-methyl-hexadecanoyl, anteiso-C17) + fa12coa,Anteiso-C17:0 CoA Anteisoheptadecanoyl-CoA -> Coenzyme A + 1,2-dianteisoheptadecanoyl-sn-glycerol 3-phosphate (14-methyl-hexadecanoyl, anteiso-C17) | cytosol | 2.3.1.51 | CGSSP23BS72_RS18770 | -
DASYNAI17: anteisoheptadecanoyl-phosphatidate cytidylyltransferase | CTP + proton + 1,2-dianteisoheptadecanoyl-sn-glycerol 3-phosphate (14-methyl-hexadecanoyl, anteiso-C17) -> CDP-1,2-dianteisoheptadecanoylglycerol (14-methyl-hexadecanoyl, anteiso-C17) + Diphosphate | cytosol | 2.7.7.41 | CGSSP23BS72_RS13675 | -
PGSAAI17: anteisoheptadecanoyl-CDPdiacylglycerolsn-glycerol-3-phosphate 3-phosphatidyltransferase | CDP-1,2-dianteisoheptadecanoylglycerol (14-methyl-hexadecanoyl, anteiso-C17) + Glycerol 3-phosphate -> CMP + proton + Phosphatidylglycerophosphate (14-methyl-hexadecanoyl, anteiso-C17) | cytosol | 2.7.8.5 | CGSSP23BS72_RS16845 | -
PGPPAI17: anteisoheptadecanoyl-Phosphatidylglycerophosphate phosphohydrolase | Water + Phosphatidylglycerophosphate (14-methyl-hexadecanoyl, anteiso-C17) -> Phosphatidylglycerol (14-methyl-hexadecanoyl, anteiso-C17) + hydrogenphosphate | cytosol | 3.1.3.27 | CGSSP23BS72_RS20255 | -
PSSAAI17: anteisoheptadecanoyl-CDPdiacylglycerol-serine O-phosphatidyltransferase | CDP-1,2-dianteisoheptadecanoylglycerol (14-methyl-hexadecanoyl, anteiso-C17) + L-serine -> CMP + proton + Phosphatidylserine (14-methyl-hexadecanoyl, anteiso-C17) | cytosol | 2.7.8.8 | - | -
PSDAI17: anteisoheptadecanoyl-phosphatidylserine decarboxylase | proton + Phosphatidylserine (14-methyl-hexadecanoyl, anteiso-C17) -> Carbon dioxide + Phosphatidylethanolamine (14-methyl-hexadecanoyl, anteiso-C17) | cytosol | 4.1.1.65 | - | -
PAAI17P: anteisoheptadecanoyl-phosphatidic acid phosphatase | Water + 1,2-dianteisoheptadecanoyl-sn-glycerol 3-phosphate (14-methyl-hexadecanoyl, anteiso-C17) -> 1,2-Dianteisoheptadecanoyl-sn-glycerol + hydrogenphosphate | cytosol | 3.1.3.4 | - | -
AIHDUDPMG: anteisoheptadecanoyl-UDP-glucosyltransferase (monoglucosyl) | 1,2-Dianteisoheptadecanoyl-sn-glycerol + UDPglucose <-> proton + Monoglucosyl-1,2 dianteisoheptadecanoylglycerol + UDP | cytosol | - | - | -
AIHDUPDG: anteisoheptadecanoyl-UDP-glucosyltransferase (diglucosyl) | Monoglucosyl-1,2 dianteisoheptadecanoylglycerol + UDPglucose <-> Diglucosyl-1,2 dianteisoheptadecanoylglycerol + proton + UDP | cytosol | - | - | -
IAHDGK: anteisoheptadecanoyl-Diacylglycerol kinase | 1,2-Dianteisoheptadecanoyl-sn-glycerol + ATP -> ADP + proton + 1,2-dianteisoheptadecanoyl-sn-glycerol 3-phosphate (14-methyl-hexadecanoyl, anteiso-C17) | cytosol | 2.7.1.107 | CGSSP23BS72_RS15795 | -
G3PATI14: isotetradecanoyl-glycerol-3-phosphate O-acyltransferase | Glycerol 3-phosphate + proton + fa1coa,Iso-C14:0 CoA Isotetradecanoyl-CoA -> 1-isotetradecanoyl-sn-glycerol 3-phosphate (12-methyl-tridecanoyl, iso-C14) + Coenzyme A | cytosol | 2.3.1.15 | CGSSP23BS72_RS23645 and CGSSP23BS72_RS19735 | -
ACOAAGPATI14: isotetradecanoyl-1-acylglycerol-3-phosphate O-acyltransferase | 1-isotetradecanoyl-sn-glycerol 3-phosphate (12-methyl-tridecanoyl, iso-C14) + fa1coa,Iso-C14:0 CoA Isotetradecanoyl-CoA -> Coenzyme A + proton + 1,2-diisotetradecanoyl-sn-glycerol 3-phosphate (12-methyl-tridecanoyl, iso-C14) | cytosol | 2.3.1.51 | CGSSP23BS72_RS18770 | -
DASYNI14: isotetradecanoyl-phosphatidate cytidylyltransferase | CTP + proton + 1,2-diisotetradecanoyl-sn-glycerol 3-phosphate (12-methyl-tridecanoyl, iso-C14) -> CDP-1,2-diisotetradecanoylglycerol (12-methyl-tridecanoyl, iso-C14) + Diphosphate | cytosol | 2.7.7.41 | CGSSP23BS72_RS13675 | -
PGSAI14: isotetradecanoyl-CDPdiacylglycerolsn-glycerol-3-phosphate 3-phosphatidyltransferase | CDP-1,2-diisotetradecanoylglycerol (12-methyl-tridecanoyl, iso-C14) + Glycerol 3-phosphate -> CMP + proton + Phosphatidylglycerophosphate (12-methyltridecanoyl, iso-C14) | cytosol | 2.7.8.5 | CGSSP23BS72_RS16845 | -
PGPPI14: isotetradecanoyl-Phosphatidylglycerophosphate phosphohydrolase | Water + Phosphatidylglycerophosphate (12-methyltridecanoyl, iso-C14) -> Phosphatidylglycerol (12-methyltridecanoyl, iso-C14) + hydrogenphosphate | cytosol | 3.1.3.27 | CGSSP23BS72_RS20255 | -
G3PATI15: isopentadecanoyl-glycerol-3-phosphate O-acyltransferase | Glycerol 3-phosphate + proton + fa3coa,Iso-C15:0 CoA Isopentadecanoyl-CoA -> 1-isopentadecanoyl-sn-glycerol 3-phosphate (13-methyl-tetradecanoyl, iso-C15) + Coenzyme A | cytosol | 2.3.1.15 | CGSSP23BS72_RS19735 and CGSSP23BS72_RS23645 | -
ACOAAGPATI15: isopentadecanoyl-1-acylglycerol-3-phosphate O-acyltransferase | 1-isopentadecanoyl-sn-glycerol 3-phosphate (13-methyl-tetradecanoyl, iso-C15) + fa3coa,Iso-C15:0 CoA Isopentadecanoyl-CoA -> Coenzyme A + proton + 1,2-diisopentadecanoyl-sn-glycerol 3-phosphate (13-methyl-tetradecanoyl, iso-C15) | cytosol | 2.3.1.51 | CGSSP23BS72_RS18770 | -
DASYNI15: isopentadecanoyl-phosphatidate cytidylyltransferase | CTP + proton + 1,2-diisopentadecanoyl-sn-glycerol 3-phosphate (13-methyl-tetradecanoyl, iso-C15) -> CDP-1,2-diisopentadecanoylglycerol (13-methyl-tetradecanoyl, iso-C15) + Diphosphate | cytosol | 2.7.7.41 | CGSSP23BS72_RS13675 | -
PGSAI15: isopentadecanoyl-CDPdiacylglycerolsn-glycerol-3-phosphate 3-phosphatidyltransferase | CDP-1,2-diisopentadecanoylglycerol (13-methyl-tetradecanoyl, iso-C15) + Glycerol 3-phosphate -> CMP + proton + Phosphatidylglycerophosphate (13-methyltetradecanoyl, iso-C15) | cytosol | 2.7.8.5 | CGSSP23BS72_RS16845 | -
PGPPI15: isopentadecanoyl-Phosphatidylglycerophosphate phosphohydrolase | Water + Phosphatidylglycerophosphate (13-methyltetradecanoyl, iso-C15) -> Phosphatidylglycerol (13-methyltetradecanoyl, iso-C15) + hydrogenphosphate | cytosol | 3.1.3.27 | CGSSP23BS72_RS20255 | -
G3PATI16: isohexadecanoyl-glycerol-3-phosphate O-acyltransferase | Glycerol 3-phosphate + proton + fa6coa,Iso-C16:0 CoA Isohexadecanoyl-CoA -> 1-isohexadecanoyl-sn-glycerol 3-phosphate (14-methyl-pentadecanoyl, iso-C16) + Coenzyme A | cytosol | 2.3.1.15 | CGSSP23BS72_RS19735 and CGSSP23BS72_RS23645 | -
ACOAAGPATI16: isohexadecanoyl-1-acylglycerol-3-phosphate O-acyltransferase | 1-isohexadecanoyl-sn-glycerol 3-phosphate (14-methyl-pentadecanoyl, iso-C16) + fa6coa,Iso-C16:0 CoA Isohexadecanoyl-CoA -> Coenzyme A + proton + 1,2-diisohexadecanoyl-sn-glycerol 3-phosphate (14-methyl-pentadecanoyl, iso-C16) | cytosol | 2.3.1.51 | CGSSP23BS72_RS18770 | -
DASYNI16: isohexadecanoyl-phosphatidate cytidylyltransferase | CTP + proton + 1,2-diisohexadecanoyl-sn-glycerol 3-phosphate (14-methyl-pentadecanoyl, iso-C16) -> CDP-1,2-diisohexadecanoylglycerol (14-methyl-pentadecanoyl, iso-C16) + Diphosphate | cytosol | 2.7.7.41 | CGSSP23BS72_RS13675 | -
PGSAI16: isohexadecanoyl-CDPdiacylglycerolsn-glycerol-3-phosphate 3-phosphatidyltransferase | CDP-1,2-diisohexadecanoylglycerol (14-methyl-pentadecanoyl, iso-C16) + Glycerol 3-phosphate -> CMP + proton + Phosphatidylglycerophosphate (14-methylpentadecanoyl, iso-C16) | cytosol | 2.7.8.5 | CGSSP23BS72_RS16845 | -
PGPPI16: isohexadecanoyl-Phosphatidylglycerophosphate phosphohydrolase | Water + Phosphatidylglycerophosphate (14-methylpentadecanoyl, iso-C16) -> Phosphatidylglycerol (14-methylpentadecanoyl, iso-C16) + hydrogenphosphate | cytosol | 3.1.3.27 | CGSSP23BS72_RS20255 | -
G3PATI17: isoheptadecanoyl-glycerol-3-phosphate O-acyltransferase | Glycerol 3-phosphate + fa11coa, Iso-C17:0 CoA Isoheptadecanoyl-CoA -> 1-isoheptadecanoyl-sn-glycerol 3-phosphate (15-methyl-hexadecanoyl, iso-C17) + Coenzyme A | cytosol | 2.3.1.15 | CGSSP23BS72_RS23645 and CGSSP23BS72_RS19735 | -
ACOAAGPATI17: isoheptadecanoyl-1-acylglycerol-3-phosphate O-acyltransferase | 1-isoheptadecanoyl-sn-glycerol 3-phosphate (15-methyl-hexadecanoyl, iso-C17) + fa11coa, Iso-C17:0 CoA Isoheptadecanoyl-CoA -> Coenzyme A + 1,2-diisoheptadecanoyl-sn-glycerol 3-phosphate (15-methyl-hexadecanoyl, iso-C17) | cytosol | 2.3.1.51 | CGSSP23BS72_RS18770 | -
DASYNI17: isoheptadecanoyl-phosphatidate cytidylyltransferase | CTP + proton + 1,2-diisoheptadecanoyl-sn-glycerol 3-phosphate (15-methyl-hexadecanoyl, iso-C17) -> CDP-1,2-diisoheptadecanoylglycerol (15-methyl-hexadecanoyl, iso-C17) + Diphosphate | cytosol | 2.7.7.41 | CGSSP23BS72_RS13675 | -
PGSAI17: isoheptadecanoyl-CDPdiacylglycerolsn-glycerol-3-phosphate 3-phosphatidyltransferase | CDP-1,2-diisoheptadecanoylglycerol (15-methyl-hexadecanoyl, iso-C17) + Glycerol 3-phosphate -> CMP + proton + Phosphatidylglycerophosphate (15-methyl-hexadecanoyl, iso-C17) | cytosol | 2.7.8.5 | CGSSP23BS72_RS16845 | -
PGPPI17: isoheptadecanoyl-Phosphatidylglycerophosphate phosphohydrolase | Water + Phosphatidylglycerophosphate (15-methyl-hexadecanoyl, iso-C17) -> Phosphatidylglycerol (15-methyl-hexadecanoyl, iso-C17) + hydrogenphosphate | cytosol | 3.1.3.27 | CGSSP23BS72_RS20255 | -
PSSAI17: isoheptadecanoyl-CDPdiacylglycerol-serine O-phosphatidyltransferase | CDP-1,2-diisoheptadecanoylglycerol (15-methyl-hexadecanoyl, iso-C17) + L-serine -> CMP + proton + Phosphatidylserine (15-methyl-hexadecanoyl, iso-C17) | cytosol | 2.7.8.8 | - | -
PSDI17: isoheptadecanoyl-phosphatidylserine decarboxylase | proton + Phosphatidylserine (15-methyl-hexadecanoyl, iso-C17) -> Carbon dioxide + Phosphatidylethanolamine (15-methyl-hexadecanoyl, iso-C17) | cytosol | 4.1.1.65 | - | -
PAI17P: isoheptadecanoyl-phosphatidic acid phosphatase | Water + 1,2-diisoheptadecanoyl-sn-glycerol 3-phosphate (15-methyl-hexadecanoyl, iso-C17) -> 1,2-Diisoheptadecanoyl-sn-glycerol + hydrogenphosphate | cytosol | 3.1.3.4 | - | -
IHDGK: isoheptadecanoyl-Diacylglycerol kinase | 1,2-Diisoheptadecanoyl-sn-glycerol + ATP -> ADP + proton + 1,2-diisoheptadecanoyl-sn-glycerol 3-phosphate (15-methyl-hexadecanoyl, iso-C17) | cytosol | 2.7.1.107 | CGSSP23BS72_RS15795 | -
G3PCT: glycerol-3-phosphate cytidylyltransferase | CTP + Glycerol 3-phosphate + proton -> CDPglycerol + Diphosphate | cytosol | 2.7.7.39 | - | -
G3PD1: Glycerol-3-Phosphate Dehydrogenase (NAD) | Glycerol 3-phosphate + Nicotinamide adenine dinucleotide <-> Dihydroxyacetone phosphate + proton + Nicotinamide adenine dinucleotide - reduced | cytosol | 1.1.1.94 | CGSSP23BS72_RS22050 | -
G3PD2: glycerol-3-phosphate dehydrogenase (NADP) | Glycerol 3-phosphate + Nicotinamide adenine dinucleotide phosphate -> Dihydroxyacetone phosphate + proton + Nicotinamide adenine dinucleotide phosphate - reduced | cytosol | 1.1.1.94 | CGSSP23BS72_RS22050 | -
G3PO: glycerol 3 phosphate oxidase | Glycerol 3-phosphate + O2 -> Dihydroxyacetone phosphate + Hydrogen peroxide | cytosol | 1.1.3.21 | CGSSP23BS72_RS16660 | -
APAT: apolipoprotein N acyl transferase | Acetyl-CoA + Water + 2,3,4,5-Tetrahydrodipicolinate <-> N Acetyl L 2 amino 6 oxopimelate + Coenzyme A | cytosol | 2.3.1.- | 406563.4.2217.peg | -
DAGK120: diacylglycerol kinase (n-C12:0) | 1,2-Diacyl-sn-glycerol (didodecanoyl, n-C12:0) + ATP -> ADP + proton + 1,2-didodecanoyl-sn-glycerol 3-phosphate | cytosol | 2.7.1.107 | CGSSP23BS72_RS15795 | -
DAGK140: diacylglycerol kinase (n-C14:0) | 1,2-Diacyl-sn-glycerol (ditetradecanoyl, n-C14:0) + ATP -> ADP + proton + 1,2-ditetradecanoyl-sn-glycerol 3-phosphate | cytosol | 2.7.1.107 | CGSSP23BS72_RS15795 | -
DAGK141: diacylglycerol kinase (n-C14:1) | 1,2-Diacyl-sn-glycerol (ditetradec-7-enoyl, n-C14:1) + ATP -> ADP + proton + 1,2-ditetradec-7-enoyl-sn-glycerol 3-phosphate | cytosol | 2.7.1.107 | CGSSP23BS72_RS15795 | -
DAGK160: diacylglycerol kinase (n-C16:0) | 1,2-Diacyl-sn-glycerol (dihexadecanoyl, n-C16:0) + ATP -> ADP + proton + 1,2-dihexadecanoyl-sn-glycerol 3-phosphate | cytosol | 2.7.1.107 | CGSSP23BS72_RS15795 | -
DAGK161: diacylglycerol kinase (n-C16:1) | 1,2-Diacyl-sn-glycerol (dihexadec-9-enoyl, n-C16:1) + ATP -> ADP + proton + 1,2-dihexadec-9-enoyl-sn-glycerol 3-phosphate | cytosol | 2.7.1.107 | CGSSP23BS72_RS15795 | -
DAGK181: diacylglycerol kinase (n-C18:1) | 1,2-Diacyl-sn-glycerol (dioctadec-11-enoyl, n-C18:1) + ATP -> ADP + proton + 1,2-dioctadec-11-enoyl-sn-glycerol 3-phosphate | cytosol | 2.7.1.107 | CGSSP23BS72_RS15795 | -
GPDDA1: Glycerophosphodiester Phosphodiesterase (Glycerophosphocholine) | sn-Glycero-3-phosphocholine + Water -> Choline + Glycerol 3-phosphate + proton | cytosol | 3.1.4.2, 3.1.4.46 | CGSSP23BS72_RS15925 | -
GPDDA2: Glycerophosphodiester phosphodiesterase (Glycerophosphoethanolamine) | sn-Glycero-3-phosphoethanolamine + Water -> Ethanolamine + Glycerol 3-phosphate + proton | cytosol | 3.1.4.46 | CGSSP23BS72_RS15925 | -
GPDDA4: Glycerophosphodiester phosphodiesterase (Glycerophosphoglycerol) | Glycerophosphoglycerol + Water -> Glycerol 3-phosphate + Glycerol + proton | cytosol | 3.1.4.46 | CGSSP23BS72_RS15925 | -
IAPDGK: anteisopentadecanoyl-Diacylglycerol kinase | 1,2-Dianteisopentadecanoyl-sn-glycerol + ATP -> ADP + proton + 1,2-dianteisopentadecanoyl-sn-glycerol 3-phosphate (12-methyl-tetradecanoyl, anteiso-C15) | cytosol | 2.7.1.107 | CGSSP23BS72_RS15795 | -
IHXDGK: isohexadecanoyl-Diacylglycerol kinase | 1,2-Diisohexadecanoyl-sn-glycerol + ATP -> ADP + proton + 1,2-diisohexadecanoyl-sn-glycerol 3-phosphate (14-methyl-pentadecanoyl, iso-C16) | cytosol | 2.7.1.107 | CGSSP23BS72_RS15795 | -
IPDGK: isopentadecanoyl-Diacylglycerol kinase | 1,2-Diisopentadecanoyl-sn-glycerol + ATP -> ADP + proton + 1,2-diisopentadecanoyl-sn-glycerol 3-phosphate (13-methyl-tetradecanoyl, iso-C15) | cytosol | 2.7.1.107 | CGSSP23BS72_RS15795 | -
ITDGK: isotetradecanoyl-Diacylglycerol kinase | 1,2-Diisotetradecanoyl-sn-glycerol + ATP -> ADP + proton + 1,2-diisotetradecanoyl-sn-glycerol 3-phosphate (12-methyl-tridecanoyl, iso-C14) | cytosol | 2.7.1.107 | CGSSP23BS72_RS15795 | -